One subsystem of AGORA2 Hafnia alvei FB1, a genome-scale metabolic model of Hafnia alvei FB1, version 2.01: 4 reactions and 7 genes.
Reactions are grouped by the subsystem they have in other AGORA2 strains.

reaction | equation | compartment | EC | gene rule | PMID
Carnityl-CoA dehydratse | L-Carnitinyl-CoA <-> crotonobetainyl-CoA + H2O | cytoplasm | 4.2.1.149 | AT03_RS19285 | -
Malonate decarboxylase | Malonate + H+ -> Acetate + CO2 | cytoplasm | 4.1.1.89 | unknown gene and AT03_RS07065 and unknown gene and AT03_RS07055 and unknown gene and AT03_RS07070 and AT03_RS07075 | -
NADPH protein-disulfide oxidoreductase | NADP+ + Protein dithiol <-> H+ + NADPH + Protein disulfide | cytoplasm | - | AT03_RS02920 | -
Peptide-methionine thioredoxin-disulfide S-oxidoreductase | H2O + Peptide-L-methionine + Oxidized thioredoxin <-> Peptide-L-methionine (R)-S-oxide + Reduced thioredoxin | cytoplasm | - | AT03_RS10035 | -

Subsystem: Others